bin19.mdl (vicru93/Community-scale-metabolic-modelling-in-AD): Streptomycin biosynthesis
Organism: an organism or community that the file does not name
5 reactions and 12 genes.
The model file names no subsystems; reactions are grouped by the subsystem or pathway that their identifiers have in BiGG, VMH, KEGG or MetaCyc, so a group may be only a fragment of its pathway.

- NAD + L-Inositol <-> NADH + H+ + 2-Inosose in the cytosol. myo-Inositol:NAD+ 2-oxidoreductase (EC 1.1.1.18), encoded by bin19.fa_assembly.RAST.CDS.1964_mRNA and bin19.fa_assembly.RAST.CDS.676 and bin19.fa_assembly.RAST.CDS.1964 and bin19.fa_assembly.RAST.CDS.676_mRNA. Rhea 16952; KEGG R01183; MetaNetX MNXR100842.
- Glucose-1-phosphate + TTP -> PPi + dTDPglucose in the cytosol. dTTP:alpha-D-glucose-1-phosphate thymidylyltransferase (EC 2.7.7.24), encoded by bin19.fa_assembly.RAST.CDS.1278 and bin19.fa_assembly.RAST.CDS.1278_mRNA. Rhea 15228; KEGG R02328; MetaNetX MNXR141930, MNXR140045.
- dTDPglucose -> H2O + dTDP-4-oxo-6-deoxy-D-glucose in the cytosol. dTDPglucose 4,6-hydro-lyase (EC 4.2.1.46), encoded by bin19.fa_assembly.RAST.CDS.1279_mRNA and bin19.fa_assembly.RAST.CDS.1279. Rhea 17224; KEGG R06513; MetaNetX MNXR104761.
- dTDP-4-oxo-6-deoxy-D-glucose <-> dTDP-4-oxo-L-rhamnose in the cytosol. dTDP-4-dehydro-6-deoxy-D-glucose 3,5-epimerase (EC 5.1.3.13), encoded by bin19.fa_assembly.RAST.CDS.1062 and bin19.fa_assembly.RAST.CDS.1062_mRNA. Rhea 16972; KEGG R06514; MetaNetX MNXR104759.
- NADP + dTDP-rhamnose <-> NADPH + H+ + dTDP-4-oxo-L-rhamnose in the cytosol. dTDP-6-deoxy-L-mannose:NADP+ 4-oxidoreductase (EC 1.1.1.133), encoded by bin19.fa_assembly.RAST.CDS.1940 and bin19.fa_assembly.RAST.CDS.1940_mRNA. Rhea 21799; KEGG R02777; MetaNetX MNXR141963, MNXR139139.